Lipopolysaccharide Biosynthesis / Recycling in an organism or community that the file does not name
Subsystem of iECSP_1301 (pascalaldo/bigg_models_data), a genome-scale metabolic model of an organism or community that the file does not name. It holds 59 reactions and 46 genes.
The model file names no subsystems; reactions are grouped by the subsystem or pathway that their identifiers have in BiGG, VMH, KEGG or MetaCyc, so a group may be only a fragment of its pathway.

1. core oligosaccharide lipid A transport via ABC system (periplasm) (COLIPAabcpp)
   ATP [cytosol] + core oligosaccharide lipid A [cytosol] + H2O [cytosol] -> ADP [cytosol] + core oligosaccharide lipid A [periplasm] + H+ [cytosol] + Phosphate [cytosol]
   Genes: ECSP_1018

2. Lipid A core kinase (periplasm) (COLIPAKpp)
   core oligosaccharide lipid A + Undecaprenyl diphosphate -> core oligosaccharide lipid A diphosphate + Undecaprenyl phosphate  (periplasm)
   Genes: ECSP_3054

3. core oligosaccharide lipid A diphosphate transport via ABC system (periplasm to extracellular) (COLIPAPabctex)
   ATP [cytosol] + core oligosaccharide lipid A diphosphate [periplasm] + H2O [cytosol] -> ADP [cytosol] + core oligosaccharide lipid A diphosphate [extracellular space] + H+ [cytosol] + Phosphate [cytosol]
   Genes: ECSP_4175 and ECSP_4176 and ECSP_4174 and ECSP_5362 and ECSP_5363

4. undecaprenyl phosphate transport (cytoplasm to periplasm) (UDCPPtppi)
   Undecaprenyl phosphate [periplasm] -> Undecaprenyl phosphate [cytosol]

5. undecaprenyl phosphate-L-Ara4FN transferase (UPLA4FNT)
   Undecaprenyl phosphate + uridine 5''-diphospho-{beta}-4-deoxy-4-formamido-L-arabinose -> undecaprenyl phosphate-4-amino-4-formyl-L-arabinose + UDP  (cytosol)
   Genes: ECSP_3131

6. undecaprenyl phosphate-L-Ara4FN formylase (UPLA4FNF)
   H2O + undecaprenyl phosphate-4-amino-4-formyl-L-arabinose -> Formate + undecaprenyl phosphate-4-amino-4-deoxy-L-arabinose  (cytosol)
   Genes: ECSP_3133

7. transport (cytoplasm to periplasm) (ULA4Ntppi)
   undecaprenyl phosphate-4-amino-4-deoxy-L-arabinose [cytosol] -> undecaprenyl phosphate-4-amino-4-deoxy-L-arabinose [periplasm]
   Genes: ECSP_3135 and ECSP_3136

8. 4-amino-4-deoxy-L-arabinotransferase (LPS lipid A modification, periplasmic face of membrane)) (LA4NTpp)
   core oligosaccharide lipid A + undecaprenyl phosphate-4-amino-4-deoxy-L-arabinose -> 4-Amino-4-deoxy-L-arabinose modified core oligosaccharide lipid A + Undecaprenyl phosphate  (periplasm)
   Genes: ECSP_3134

9. arabinose modified core oligosaccharide lipid A transport via ABC system (periplasm to extracellular) (ACOLIPAabctex)
   4-Amino-4-deoxy-L-arabinose modified core oligosaccharide lipid A [periplasm] + ATP [cytosol] + H2O [cytosol] -> 4-Amino-4-deoxy-L-arabinose modified core oligosaccharide lipid A [extracellular space] + ADP [cytosol] + H+ [cytosol] + Phosphate [cytosol]
   Genes: ECSP_4175 and ECSP_4176 and ECSP_4174 and ECSP_5362 and ECSP_5363

10. core oligosaccharide lipid A transport via ABC system (periplasm to extracellular) (COLIPAabctex)
   ATP [cytosol] + core oligosaccharide lipid A [periplasm] + H2O [cytosol] -> ADP [cytosol] + core oligosaccharide lipid A [extracellular space] + H+ [cytosol] + Phosphate [cytosol]
   Genes: ECSP_4175 and ECSP_4176 and ECSP_4174 and ECSP_5362 and ECSP_5363

11. core oligosaccharide lipid A:hexadecanoate transferase (n-C16:0) (extracellular membrane) (LIPAHT2ex)
   core oligosaccharide lipid A + H+ + Hexadecanoate (n-C16:0) -> H2O + hepta-acylated core oligosaccharide lipid A (E. coli)  (extracellular space)
   Genes: ECSP_0676

12. enterobacterial common antigen (x4) core oligosaccharide lipid A transport via ABC system (periplasm to extracellular) (ECA4COLIPAabctex)
   ATP [cytosol] + (enterobacterial common antigen)x4 core oligosaccharide lipid A [periplasm] + H2O [cytosol] -> ADP [cytosol] + (enterobacterial common antigen)x4 core oligosaccharide lipid A [extracellular space] + H+ [cytosol] + Phosphate [cytosol]
   Genes: ECSP_4175 and ECSP_4176 and ECSP_4174 and ECSP_5362 and ECSP_5363

13. enterobacterial common antigen transferase (flippase, cytoplasm to periplasm) (ECAtpp)
   Undecaprenyl-diphospho N-acetylglucosamine-N-acetylmannosaminuronate-N-acetamido-4,6-dideoxy-D-galactose [cytosol] -> Undecaprenyl-diphospho N-acetylglucosamine-N-acetylmannosaminuronate-N-acetamido-4,6-dideoxy-D-galactose [periplasm]
   Genes: ECSP_4840

14. enterobacterial common antigen polymerase (periplasm) (ECAP1pp)
   2 Undecaprenyl-diphospho N-acetylglucosamine-N-acetylmannosaminuronate-N-acetamido-4,6-dideoxy-D-galactose -> (enterobacterial common antigen)x2 undecaprenyl-diphosphate + H+ + Undecaprenyl diphosphate  (periplasm)
   Genes: ECSP_4842 and ECSP_4833

15. enterobacterial common antigen polymerase (periplasm) (ECAP2pp)
   (enterobacterial common antigen)x2 undecaprenyl-diphosphate + Undecaprenyl-diphospho N-acetylglucosamine-N-acetylmannosaminuronate-N-acetamido-4,6-dideoxy-D-galactose -> (enterobacterial common antigen)x3 undecaprenyl-diphosphate + H+ + Undecaprenyl diphosphate  (periplasm)
   Genes: ECSP_4842 and ECSP_4833

16. enterobacterial common antigen polymerase (periplasm) (ECAP3pp)
   (enterobacterial common antigen)x3 undecaprenyl-diphosphate + Undecaprenyl-diphospho N-acetylglucosamine-N-acetylmannosaminuronate-N-acetamido-4,6-dideoxy-D-galactose -> (enterobacterial common antigen)x4 undecaprenyl-diphosphate + H+ + Undecaprenyl diphosphate  (periplasm)
   Genes: ECSP_4842 and ECSP_4833

17. glucosyltransferase I (LPS core synthesis) (GLCTR1)
   inner core oligosaccharide lipid A (E coli) + UDPglucose -> glucosyl-inner core oligosaccharide lipid A + H+ + UDP  (cytosol)
   Genes: ECSP_4625

18. KDO(2)-lipid IV A transport via ABC system (periplasm to extracellular) (K2L4Aabctex)
   ATP [cytosol] + H2O [cytosol] + KDO(2)-lipid IV(A) [periplasm] -> ADP [cytosol] + H+ [cytosol] + KDO(2)-lipid IV(A) [extracellular space] + Phosphate [cytosol]
   Genes: ECSP_4175 and ECSP_4176 and ECSP_4174 and ECSP_5362 and ECSP_5363

19. 3-deoxy -D-manno-octulosonic -acid 8-phosphate synthase (KDOPS), EC 2.5.1.55
   D-Arabinose 5-phosphate + H2O + Phosphoenolpyruvate -> 3-Deoxy-D-manno-octulosonate 8-phosphate + Phosphate  (cytosol)
   Genes: ECSP_1605

20. 3-deoxy-manno-octulosonate-8-phosphatase (KDOPP), EC 3.1.3.45
   H2O + 3-Deoxy-D-manno-octulosonate 8-phosphate -> 3-Deoxy-D-manno-2-octulosonate + Phosphate  (cytosol)
   Genes: ECSP_4173

21. 3-deoxy-manno-octulosonate cytidylyltransferase (KDOCT2), EC 2.7.7.38
   CTP + 3-Deoxy-D-manno-2-octulosonate -> CMP-3-deoxy-D-manno-octulosonate + Diphosphate  (cytosol)
   Genes: ECSP_1022

22. 3-deoxy-D-manno-octulosonic acid transferase (MOAT), EC 2.4.99.12
   CMP-3-deoxy-D-manno-octulosonate + 2,3,2'3'-Tetrakis(beta-hydroxymyristoyl)-D-glucosaminyl-1,6-beta-D-glucosamine 1,4'-bisphosphate -> CMP + H+ + KDO-lipid IV(A)  (cytosol)
   Genes: ECSP_4627

23. 3-deoxy-D-manno-octulosonic acid transferase (MOAT2), EC 2.4.99.13
   CMP-3-deoxy-D-manno-octulosonate + KDO-lipid IV(A) -> CMP + H+ + KDO(2)-lipid IV(A)  (cytosol)
   Genes: ECSP_4627

24. Endotoxin Synthesis (lauroyl transferase) (EDTXS1), EC 2.3.1.241
   Dodecanoyl-ACP (n-C12:0ACP) + KDO(2)-lipid IV(A) -> acyl carrier protein + KDO(2)-lipid IV(A) with laurate  (cytosol)
   Genes: ECSP_1355

25. UDP-N-acetylglucosamine acyltransferase (UAGAAT), EC 2.3.1.129
   (R)-3-Hydroxytetradecanoyl-[acyl-carrier protein] + UDP-N-acetyl-D-glucosamine <-> acyl carrier protein + UDP-3-O-(3-hydroxytetradecanoyl)-N-acetylglucosamine  (cytosol)
   Genes: ECSP_1395 and ECSP_0180

26. UDP-3-O-acetylglucosamine deacetylase (UHGADA), EC 3.5.1.108
   H2O + UDP-3-O-(3-hydroxytetradecanoyl)-N-acetylglucosamine -> Acetate + UDP-3-O-(3-hydroxytetradecanoyl)-D-glucosamine  (cytosol)
   Genes: ECSP_0099

27. UDP-3-O-(3-hydroxymyristoyl)glucosamine acyltransferase (U23GAAT), EC 2.3.1.191
   (R)-3-Hydroxytetradecanoyl-[acyl-carrier protein] + UDP-3-O-(3-hydroxytetradecanoyl)-D-glucosamine -> acyl carrier protein + H+ + UDP-2,3-bis(3-hydroxytetradecanoyl)glucosamine  (cytosol)
   Genes: ECSP_0178

28. Lipid A disaccaride synthase (LPADSS), EC 2.4.1.182
   2,3-Bis(3-hydroxytetradecanoyl)-beta-D-glucosaminyl 1-phosphate + UDP-2,3-bis(3-hydroxytetradecanoyl)glucosamine -> H+ + Lipid A Disaccharide + UDP  (cytosol)
   Genes: ECSP_0181

29. Tetraacyldisaccharide 4'kinase (TDSK), EC 2.7.1.130
   ATP + Lipid A Disaccharide -> ADP + H+ + 2,3,2'3'-Tetrakis(beta-hydroxymyristoyl)-D-glucosaminyl-1,6-beta-D-glucosamine 1,4'-bisphosphate  (cytosol)
   Genes: ECSP_1019

30. UDP-sugar hydrolase (USHD), EC 3.6.1.54
   H2O + UDP-2,3-bis(3-hydroxytetradecanoyl)glucosamine -> 2 H+ + 2,3-Bis(3-hydroxytetradecanoyl)-beta-D-glucosaminyl 1-phosphate + UMP  (cytosol)
   Genes: ECSP_0598

31. Endotoxin Synthesis (myristoyl transferase) (EDTXS2), EC 2.3.1.243
   KDO(2)-lipid IV(A) with laurate + Myristoyl-ACP (n-C14:0ACP) -> acyl carrier protein + KDO(2)-lipid (A)  (cytosol)
   Genes: ECSP_2429

32. heptosyltransferase I (LPS core synthesis) (HEPT1), EC 2.4
   ADP-L-glycero-D-manno-heptose + KDO(2)-lipid (A) -> ADP + H+ + heptosyl-kdo2-lipidA  (cytosol)
   Genes: ECSP_4618

33. heptosyltransferase II (LPS core synthesis) (HEPT2), EC 2
   ADP-L-glycero-D-manno-heptose + heptosyl-kdo2-lipidA -> ADP + H+ + heptosyl-heptosyl-kdo2-lipidA  (cytosol)
   Genes: ECSP_4617

34. LPS heptose kinase I (LPS core synthesis) (HEPK1)
   ATP + heptosyl-heptosyl-kdo2-lipidA -> ADP + H+ + phospho-heptosyl-heptosyl-kdo2-lipidA  (cytosol)
   Genes: ECSP_4624

35. heptosyltransferase III (LPS core synthesis) (HEPT3)
   ADP-L-glycero-D-manno-heptose + phospho-heptosyl-heptosyl-kdo2-lipidA -> ADP + H+ + heptosyl-phospho-heptosyl-heptosyl-kdo2-lipidA  (cytosol)
   Genes: ECSP_4626

36. lipid A transport via ABC system (periplasm) (LIPAabcpp)
   ATP [cytosol] + H2O [cytosol] + KDO(2)-lipid (A) [cytosol] -> ADP [cytosol] + H+ [cytosol] + KDO(2)-lipid (A) [periplasm] + Phosphate [cytosol]
   Genes: ECSP_1018

37. lipid A transport via ABC system (periplasm to extracellular) (LIPAabctex)
   ATP [cytosol] + H2O [cytosol] + KDO(2)-lipid (A) [periplasm] -> ADP [cytosol] + H+ [cytosol] + KDO(2)-lipid (A) [extracellular space] + Phosphate [cytosol]
   Genes: ECSP_4175 and ECSP_4176 and ECSP_4174 and ECSP_5362 and ECSP_5363

38. Lipid A:hexadecanoate transferase (n-C16:0) (extracellular membrane) (LIPAHTex)
   H+ + Hexadecanoate (n-C16:0) + KDO(2)-lipid (A) -> H2O + hepta-acylated KDO(2)-lipid (A)  (extracellular space)
   Genes: ECSP_0676

39. phosphoethanolamine transferase (c-C16:1) (PETNT161pp)
   KDO(2)-lipid (A) + phosphatidylethanolamine (dihexadec-9enoyl, n-C16:1) -> 1,2-Diacyl-sn-glycerol (dihexadec-9-enoyl, n-C16:1) + phosphoethanolamine KDO(2)-lipid (A)  (periplasm)
   Genes: ECSP_4537

40. phosphoethanolamine lipid A transport via ABC system (periplasm to extracellular) (ENLIPAabctex)
   ATP [cytosol] + phosphoethanolamine KDO(2)-lipid (A) [periplasm] + H2O [cytosol] -> ADP [cytosol] + phosphoethanolamine KDO(2)-lipid (A) [extracellular space] + H+ [cytosol] + Phosphate [cytosol]
   Genes: ECSP_4175 and ECSP_4176 and ECSP_4174 and ECSP_5362 and ECSP_5363

41. phosphoethanolamine transferase (c-C16:1) (PETNT181pp)
   KDO(2)-lipid (A) + phosphatidylethanolamine (dioctadec-11-enoyl, n-C18:1) -> 1,2-Diacyl-sn-glycerol (dioctadec-11-enoyl, n-C18:1) + phosphoethanolamine KDO(2)-lipid (A)  (periplasm)
   Genes: ECSP_4537

42. Endotoxin Synthesis (palmitoleoyl ACP) (EDTXS3)
   cis-hexadec-9-enoyl-[acyl-carrier protein] (n-C16:1) + KDO(2)-lipid IV(A) -> acyl carrier protein + KDO(2)-lipid IV(A) with palmitoleoyl  (cytosol)
   Genes: ECSP_3327

43. Endotoxin Synthesis (myristoyl transferase) (EDTXS4)
   KDO(2)-lipid IV(A) with palmitoleoyl + Myristoyl-ACP (n-C14:0ACP) -> acyl carrier protein + cold adapted KDO(2)-lipid (A)  (cytosol)
   Genes: ECSP_2429

44. lipid (cold) A transport via ABC system (periplasm) (LIPACabcpp)
   ATP [cytosol] + H2O [cytosol] + cold adapted KDO(2)-lipid (A) [cytosol] -> ADP [cytosol] + H+ [cytosol] + cold adapted KDO(2)-lipid (A) [periplasm] + Phosphate [cytosol]
   Genes: ECSP_1018

45. cold lipid A transport via ABC system (periplasm to extracellular) (CLIPAabctex)
   ATP [cytosol] + H2O [cytosol] + cold adapted KDO(2)-lipid (A) [periplasm] -> ADP [cytosol] + H+ [cytosol] + cold adapted KDO(2)-lipid (A) [extracellular space] + Phosphate [cytosol]
   Genes: ECSP_4175 and ECSP_4176 and ECSP_4174 and ECSP_5362 and ECSP_5363

46. O16 antigen (x4) core oligosaccharide lipid A transport via ABC system (periplasm to extracellular) (O16A4COLIPAabctex)
   ATP [cytosol] + H2O [cytosol] + (O16 antigen)x4 core oligosaccharide lipid A [periplasm] -> ADP [cytosol] + H+ [cytosol] + (O16 antigen)x4 core oligosaccharide lipid A [extracellular space] + Phosphate [cytosol]
   Genes: ECSP_4175 and ECSP_4176 and ECSP_4174 and ECSP_5362 and ECSP_5363

47. rhamanosyl-N-acetylglucosamyl-undecaprenyl diphosphate O-acetyltransferase (LPS O16 antigen biosynthesis) (O16AT)
   Acetyl-CoA + rhamanosyl-N-acetylglucosamyl-undecaprenyl diphosphate -> O-acetyl-rhamanosyl-N-acetylglucosamyl-undecaprenyl diphosphate + CoA  (cytosol)
   Genes: wbbJ

48. glucosyltransferase II (LPS O16 antigen biosynthesis) (O16GLCT2)
   galactofuranosyl-glucosyl-O-acetyl-rhamanosyl-N-acetylglucosamyl-undecaprenyl diphosphate + UDPglucose -> H+ + O16 antigen undecaprenyl diphosphate + UDP  (cytosol)

49. sedoheptulose 7-phosphate isomerase (S7PI), EC 5.3.1.28
   Sedoheptulose 7-phosphate -> D-Glycero-D-manno-heptose 7-phosphate  (cytosol)
   Genes: ECSP_0254

50. D-glycero-D-manno-heptose 7-phosphate kinase (GMHEPK)
   ATP + D-Glycero-D-manno-heptose 7-phosphate -> ADP + D-Glycero-D-manno-heptose 1,7-bisphosphate + H+  (cytosol)
   Genes: ECSP_4025

51. D-glycero-D-manno-heptose 1,7-bisphosphate phosphatase (GMHEPPA)
   D-Glycero-D-manno-heptose 1,7-bisphosphate + H2O -> D-Glycero-D-manno-heptose 1-phosphate + Phosphate  (cytosol)
   Genes: ECSP_0199

52. D-glycero-D-manno-hepose 1-phosphate adenyltransferase (GMHEPAT), EC 2.7.7.70
   ATP + D-Glycero-D-manno-heptose 1-phosphate + H+ -> ADP-D-glycero-D-manno-heptose + Diphosphate  (cytosol)
   Genes: ECSP_4025

53. ADP-D-glycero-D-manno-heptose epimerase (AGMHE), EC 5.1.3.20
   ADP-D-glycero-D-manno-heptose -> ADP-L-glycero-D-manno-heptose  (cytosol)
   Genes: ECSP_4616

54. UDP-glucuronate C-4'' decarboxylase (UDPGDC), EC 1.1.1.305
   NAD+ + UDP-D-glucuronate -> CO2 + NADH + UDP-4-keto-pyranose  (cytosol)
   Genes: ECSP_3132

55. UDP-4''-ketopentose:UDP-4-amino-4-deoxy-L-arabinose aminotransferase (UDPKAAT), EC 2.6.1.87
   L-Glutamate + UDP-4-keto-pyranose <-> 2-Oxoglutarate + uridine 5''-diphospho-{beta}-4-deoxy-4-amino-L-arabinose  (cytosol)
   Genes: ECSP_3130

56. UDP-L-Ara4N formyltransferase (ULA4NFT), EC 2.1.2.13
   10-Formyltetrahydrofolate + uridine 5''-diphospho-{beta}-4-deoxy-4-amino-L-arabinose -> H+ + 5,6,7,8-Tetrahydrofolate + uridine 5''-diphospho-{beta}-4-deoxy-4-formamido-L-arabinose  (cytosol)
   Genes: ECSP_3132

57. glucosyltransferase III (LPS core synthesis) (GLCTR3)
   glucosyl-galactosyl-glucosyl-inner core oligosaccharide lipid A + UDPglucose -> glucosyl-glucosyl-galactosyl-glucosyl-inner core oligosaccharide lipid A + H+ + UDP  (cytosol)
   Genes: ECSP_4621

58. phosphoethanolamine lipid IVa transport via vector periplasm to extracellular (ENLIPIDAt1ex)
   periplasmic lipid A binding protein + 1' Phosphoethanolamin lipidIVa -> 1' Phosphoethanolamin lipidIVa  (periplasm)
   Genes: (ECSP_4176 and ECSP_5362 and ECSP_5363) or (ECSP_4176 and ECSP_5362 and ECSP_5363 and ECSP_4174)

59. phosphoethanolamine lipid IVa transport via vector periplasm to extracellular (ENLIPIDAt2ex)
   1' Phosphoethanolamin lipidIVa [periplasm] -> periplasmic lipid A binding protein [periplasm] + 1' Phosphoethanolamin lipidIVa [extracellular space]
   Genes: ECSP_0059 and ECSP_0694